Sinorhizobium_meliloti_1021_SEED_model (diCenzo-GC/Tn-Core): genome-scale metabolic model of Sinorhizobium meliloti 1021
File iGD1575b.xml in the GitHub repository diCenzo-GC/Tn-Core.

The model has 1829 reactions, 1874 metabolites and 1575 genes. Metabolites by compartment: cytosol_0 1340, extracellular_0 534.
The model file names no subsystems; reactions are grouped by the subsystem or pathway that their identifiers have in BiGG, VMH, KEGG or MetaCyc, so a group may be only a fragment of its pathway.

Subsystems (reactions, genes):
- Reactions with no subsystem: 461, 370
- Exchange and demand reactions: 286, 0
- Transport: 227, 437
- Purine metabolism: 72, 104
- Pyrimidine metabolism: 50, 40
- Porphyrin and chlorophyll metabolism: 44, 32
- Fatty acid biosynthesis: 38, 37
- Glycine, serine and threonine metabolism: 32, 57
- Arginine and proline metabolism: 31, 34
- Valine, leucine and isoleucine degradation: 25, 25
- Aminoacyl-tRNA biosynthesis: 21, 22
- Glyoxylate and dicarboxylate metabolism: 20, 42
- Pentose phosphate pathway: 20, 33
- Phenylalanine, tyrosine and tryptophan biosynthesis: 19, 20
- Glycolysis / Gluconeogenesis: 19, 32
- Lipopolysaccharide biosynthesis: 18, 8
- Fatty acid elongation: 18, 12
- Cysteine and methionine metabolism: 17, 17
- Pentose and glucuronate interconversions: 16, 21
- Alanine, aspartate and glutamate metabolism: 16, 37
- Amino sugar and nucleotide sugar metabolism: 16, 24
- Histidine metabolism: 16, 25
- Galactose metabolism: 15, 22
- Nicotinate and nicotinamide metabolism: 14, 16
- Ubiquinone and other terpenoid-quinone biosynthesis: 14, 13
- Vitamin B6 metabolism: 13, 11
- Folate biosynthesis: 13, 10
- Citrate cycle (TCA cycle): 12, 10
- Terpenoid backbone biosynthesis: 12, 6
- Pantothenate and CoA biosynthesis: 11, 10
- Starch and sucrose metabolism: 10, 9
- Lysine biosynthesis: 10, 8
- Pyruvate metabolism: 10, 16
- Valine, leucine and isoleucine biosynthesis: 9, 6
- One carbon pool by folate: 9, 14
- Riboflavin metabolism: 9, 7
- Fructose and mannose metabolism: 8, 11
- Benzoate degradation: 7, 9
- Streptomycin biosynthesis: 7, 15
- Thiamine metabolism: 7, 7
- Methane metabolism: 7, 12
- Nitrogen metabolism: 7, 17
- Lysine degradation: 6, 8
- Glycerolipid metabolism: 6, 19
- Phenylalanine metabolism: 6, 11
- Glycerophospholipid metabolism: 6, 7
- Inositol phosphate metabolism: 6, 7
- Peptidoglycan biosynthesis: 6, 4
- Propanoate metabolism: 6, 6
- Glutathione metabolism: 6, 11
- Fatty Acid Degradation: 5, 13
- Carbon fixation in photosynthetic organisms: 5, 13
- Ascorbate and aldarate metabolism: 5, 2
- Tyrosine metabolism: 5, 4
- beta-Alanine metabolism: 4, 5
- Biotin metabolism: 4, 4
- L-idonate degradation: 3, 3
- Naphthalene degradation: 3, 1
- Carotenoid biosynthesis: 3, 1
- D-Glutamine and D-glutamate metabolism: 3, 3
- D-Alanine metabolism: 3, 4
- Sulfur metabolism: 3, 3
- Taurine and hypotaurine metabolism: 2, 2
- Butanoate metabolism: 2, 7
- superpathway of chorismate metabolism: 2, 1
- Synthesis and degradation of ketone bodies: 2, 2
- Tryptophan metabolism: 2, 2
- long-chain fatty acid activation: 2, 4
- Butirosin and neomycin biosynthesis: 2, 1
- glycerol-3-phosphate to cytochrome bo oxidase electron transfer: 2, 1
- Cyanoamino acid metabolism: 2, 2
- Phosphonate and phosphinate metabolism: 2, 2
- (aminomethyl)phosphonate degradation: 2, 2
- Lipid A-core biosynthesis (E. coli K-12): 2, 0
- superpathway of fatty acid biosynthesis II (plant): 2, 3
- Polycyclic aromatic hydrocarbon degradation: 1, 1
- pentose phosphate pathway (oxidative branch) I: 1, 1
- superoxide radicals degradation: 1, 2
- trehalose biosynthesis I: 1, 1
- Aminobenzoate degradation: 1, 2
- Selenocompound metabolism: 1, 1
- Dioxin degradation: 1, 1
- Biosynthesis of siderophore group nonribosomal peptides: 1, 1
- catechol degradation to beta-ketoadipate: 1, 1
- L-valine degradation I: 1, 1
- superpathway of (Kdo)2-lipid A biosynthesis: 1, 2
- superpathway of phospholipid biosynthesis I (bacteria): 1, 2
- ATP biosynthesis: 1, 10
- aerobic respiration I (cytochrome c): 1, 2
- L-lysine biosynthesis I: 1, 5
- superpathway of histidine, purine, and pyrimidine biosynthesis: 1, 1
- choline-O-sulfate degradation: 1, 1
- Carbon fixation pathways in prokaryotes: 1, 4
- aminopropanol phosphate biosynthesis II: 1, 0
- Tropane, piperidine and pyridine alkaloid biosynthesis: 1, 0
- molybdenum cofactor biosynthesis: 1, 3
- superpathway of trimethylamine degradation: 1, 1
- succinoglycan biosynthesis: 1, 1

Biomass reaction Bulk soil biomass reaction: 0.00109966 DNA + 0.00278716 RNA + 0.000551676 Protein + 0.0156535 Phosphatidylglycerol dioctadec-11-enoyl + 0.00330739 cardiolipin tetraoctadec-11-enoyl + 0.052821 phosphatidylethanolamine dioctadec-11-enoyl + 0.118167 Lecithin + 0.00401373 1,2-Diacyl-sn-glycerol dioctadec-11-enoyl + 0.00409928 Ornithine lipid + 0.0299394 Glycogen + 0.0580792 Poly-beta-hydroxybutyrate + 0.0215424 Peptidoglycan polymer (n subunits) + 0.00872007 core oligosaccharide lipid A + 0.0302411 n subunits low molecular weight succinoglycan + 0.00756029 n subunits high molecular weight succinoglycan + 0.000263561 Putrescine + 5.2742e-05 Spermidine + 0.0001 PAN + 0.0001 CoA + 0.0001 NAD + 0.0001 NADH + 0.0001 NADP + 0.0001 NADPH + 0.0001 FAD + 0.0001 FADH2 + 0.0001 Folate + 0.0001 Tetrahydrofolate + 0.0001 5-10-Methylenetetrahydrofolate + 0.0001 TPP + 0.0001 Riboflavin + 0.0001 hemeA + 0.0001 Calomide + 0.0001 Ubiquinone-8 + 0.0001 Pyridoxal phosphate + 0.0001 cpdPolyPn1 + 0.0001 GSH + 0.0001 Oxidized glutathione + 0.0001 Holo-[carboxylase] + 0.0001 Co2+ + 0.0001 Mg + 0.0001 Ca2+ + 0.0001 Mn2+ + 0.0001 fe3 + 0.0001 Fe2+ + 0.0001 Zn2+ + 0.0001 BIOT + 0.0001 K+ + 0.0001 Na+ => 0.0299394 glycogen(n-1) + 0.0580792 ((R)-3-Hydroxybutanoyl)(n-2) + 0.0215424 Peptidoglycan polymer (n-1 subunits) + 0.0302411 n-1 subunits low molecular weight succinoglycan + 0.00756029 n-1 subunits high molecular weight succinoglycan + 0.0001 Apo-[carboxylase] + 0.0001 cpdPolyPn + Biomass

Biomass reaction Rhizosphere soil biomass reaction: 0.000906123 DNA + 0.00229662 RNA + 0.000454581 Protein + 0.0128985 Phosphatidylglycerol dioctadec-11-enoyl + 0.00272529 cardiolipin tetraoctadec-11-enoyl + 0.0435245 phosphatidylethanolamine dioctadec-11-enoyl + 0.0973693 Lecithin + 0.00330731 1,2-Diacyl-sn-glycerol dioctadec-11-enoyl + 0.0033778 Ornithine lipid + 0.02467 Glycogen + 1.02219 Poly-beta-hydroxybutyrate + 0.0177509 Peptidoglycan polymer (n subunits) + 0.00718533 core oligosaccharide lipid A + 0.0498374 n subunits low molecular weight succinoglycan + 0.0124594 n subunits high molecular weight succinoglycan + 0.000263561 Putrescine + 5.2742e-05 Spermidine + 0.000892701 Nod factor => 0.02467 glycogen(n-1) + 1.02219 ((R)-3-Hydroxybutanoyl)(n-2) + 0.0177509 Peptidoglycan polymer (n-1 subunits) + 0.0498374 n-1 subunits low molecular weight succinoglycan + 0.0124594 n-1 subunits high molecular weight succinoglycan + Biomass